One subsystem of Lactobacillus plantarum strain Nizo2457 (Tjmoutinho/Lactobacillus), a genome-scale metabolic model of Lactiplantibacillus plantarum: 7 reactions and 4 genes.
The model file names no subsystems; reactions are grouped by the subsystem or pathway that their identifiers have in BiGG, VMH, KEGG or MetaCyc, so a group may be only a fragment of its pathway.

reaction | equation | compartment | EC | gene rule | PMID
N6-Acetyl-LL-2,6-diaminoheptanedioate amidohydrolase | H2O + N-acetyl-LL-2,6-diaminopimelate ⇌ Acetate + LL-2,6-Diaminopimelate | cytosol | 3.5.1.47 | 1590_._239_._peg_._1161 | -
LL-2,6-Diaminoheptanedioate 2-epimerase | LL-2,6-Diaminopimelate ⇌ meso-2,6-Diaminopimelate | cytosol | 5.1.1.7 | 1590_._239_._peg_._1236 | -
meso-2,6-diaminoheptanedioate carboxy-lyase (L-lysine-forming) | H+ + meso-2,6-Diaminopimelate ⇌ CO2 + L-Lysine | cytosol | 4.1.1.20 | 1590_._239_._peg_._85 | -
UDP-N-acetylmuramoyl-L-alanyl-D-glutamate:(L)-meso-2,6-diaminoheptanedioate gamma-ligase (ADP-forming) | ATP + meso-2,6-Diaminopimelate + UDP-N-acetylmuramoyl-L-alanyl-D-glutamate → ADP + Phosphate + H+ + UDP-N-acetylmuramoyl-L-alanyl-D-gamma-glutamyl-meso-2-6-diaminopimelate | cytosol | 6.3.2.13 | - | -
UDP-N-acetylmuramoyl-L-alanyl-D-glutamyl-meso-2,6-diaminoheptanedioate:D-alanyl-D-alanine ligase(ADP-forming) | ATP + Ala-Ala + UDP-N-acetylmuramoyl-L-alanyl-D-gamma-glutamyl-meso-2-6-diaminopimelate → ADP + Phosphate + H+ + UDP-N-acetylmuramoyl-L-alanyl-D-glutamyl-6-carboxy-L-lysyl-D-alanyl- D-alanine | cytosol | 6.3.2.10, 6.3.2.15 | - | -
rxn03012 | L-2-Amino-6-oxopimelate → H2O + H+ + tetrahydrodipicolinate | cytosol | 3.5.99.- | - | -
Acetyl-CoA:L-2,3,4,5-tetrahydrodipicolinate N2-acetyltransferase | H2O + Acetyl-CoA + tetrahydrodipicolinate ⇌ CoA + L-2-Acetamido-6-oxopimelate | cytosol | 2.3.1.89 | 1590_._239_._peg_._1160 | -

Subsystem: Lysine biosynthesis